Quorum sensing - Rhodococcus sp. WB9
KEGG pathway rhwb02024
Organism: Rhodococcus sp. WB9 (Prokaryotes > Bacteria > Actinomycetota > Rhodococcus)
The steps and any description are KEGG's general ones. This genome's genes are matched to them by orthology.
Class: Cellular Processes > Cellular community - prokaryotes

Quorum sensing (QS) is a regulatory system that allows bacteria to share information about cell density and adjust gene expression accordingly. All QS bacteria produce and release chemical signal molecules called autoinducers (AIs) that increase in concentration as a function of cell density. The most commonly studied AIs belong to one of the following three categories: acylated homoserine lactones, also referred to as AI-1, used by Gram-negative bacteria; peptide signals, used by Gram-positive bacteria; and AI-2, used by both Gram-negative and Gram-positive bacteria. QS can be divided into at least 4 steps: production of AIs by the bacterial cell; release of AIs, either actively or passively, into the surrounding environment; recognition of AIs by specific receptors; and leading to changes in gene regulation once they exceed a threshold concentration. The processes controlled by QS include virulence, competence, conjugation, antibiotic production, motility, sporulation, and biofilm formation.

[Genes]
- FND50_23050: anthranilate synthase component I [K01657; EC 4.1.3.27]
- FND50_07420: 3-deoxy-7-phosphoheptulonate synthase [K01626; EC 2.5.1.54]
- FND50_23535: 3-deoxy-7-phosphoheptulonate synthase class II [K01626; EC 2.5.1.54]
- FND50_21950: response regulator [K07667]
- FND50_24130: response regulator [K07667]
- FND50_12495: glutamate decarboxylase [K01580; EC 4.1.1.15]
- FND50_27080: APC family permease [K20265]
- FND50_17110: ABC transporter ATP-binding protein [K02052]
- FND50_06695: ABC transporter substrate-binding protein [K01999]
- FND50_20220: ABC transporter substrate-binding protein [K01999]
- FND50_21090: ABC transporter substrate-binding protein [K01999]
- FND50_22945: ABC transporter substrate-binding protein [K01999]
- FND50_06680: branched-chain amino acid ABC transporter permease [K01997]
- FND50_20205: branched-chain amino acid ABC transporter permease [K01997]
- FND50_22925: branched-chain amino acid ABC transporter permease [K01997]
- FND50_20200: branched-chain amino acid ABC transporter permease [K01998]
- FND50_22930: branched-chain amino acid ABC transporter permease [K01998]
- FND50_20215: ABC transporter ATP-binding protein [K01995]
- FND50_22935: ABC transporter ATP-binding protein [K01995]
- FND50_20210: ABC transporter ATP-binding protein [K01996]
- FND50_21095: ABC transporter ATP-binding protein [K01996]
- FND50_22940: ABC transporter ATP-binding protein [K01996]
- FND50_01105: long-chain fatty acid--CoA ligase [K01897; EC 6.2.1.3]
- FND50_01215: long-chain fatty acid--CoA ligase [K01897; EC 6.2.1.3]
- FND50_05345: AMP-binding protein [K01897; EC 6.2.1.3]
- FND50_12585: long-chain fatty acid--CoA ligase [K01897; EC 6.2.1.3]
- FND50_20960: long-chain fatty acid--CoA ligase [K01897; EC 6.2.1.3]
- FND50_21140: AMP-binding protein [K01897; EC 6.2.1.3]
- FND50_23580: long-chain fatty acid--CoA ligase [K01897; EC 6.2.1.3]
- FND50_25795: long-chain fatty acid--CoA ligase [K01897; EC 6.2.1.3]
- FND50_25860: long-chain fatty acid--CoA ligase [K01897; EC 6.2.1.3]
- FND50_26000: long-chain fatty acid--CoA ligase [K01897; EC 6.2.1.3]
- FND50_27660: long-chain fatty acid--CoA ligase [K01897; EC 6.2.1.3]
- FND50_29655: long-chain fatty acid--CoA ligase [K01897; EC 6.2.1.3]
- FND50_31520: AMP-binding protein [K01897; EC 6.2.1.3]
- FND50_34810: long-chain fatty acid--CoA ligase [K01897; EC 6.2.1.3]
- FND50_03830: Crp/Fnr family transcriptional regulator [K10914]
- ribD (FND50_17940): (GenBank) bifunctional diaminohydroxyphosphoribosylaminopyrimidine deaminase/5-amino-6-(5-phosphoribosylamino)uracil reductase RibD [K11752; EC 3.5.4.26, 1.1.1.193]
- FND50_03890: ABC transporter substrate-binding protein [K15580]
- FND50_03895: ABC transporter permease [K15581]
- FND50_03900: ABC transporter permease [K15582]
- FND50_03905: ABC transporter ATP-binding protein [K10823]
- FND50_01875: peptide ABC transporter substrate-binding protein [K02035]
- FND50_16725: peptide-binding protein [K02035]
- FND50_29305: ABC transporter substrate-binding protein [K02035]
- FND50_01880: ABC transporter permease [K02033]
- FND50_05880: ABC transporter permease [K02033]
- FND50_29300: ABC transporter permease [K02033]
- FND50_01885: ABC transporter permease [K02034]
- FND50_05875: ABC transporter permease [K02034]
- FND50_29295: ABC transporter permease [K02034]
- FND50_01890: ABC transporter ATP-binding protein [K02031]
- FND50_05870: ABC transporter ATP-binding protein [K02031]
- FND50_29290: ABC transporter ATP-binding protein [K02031]
- FND50_01895: ATP-binding cassette domain-containing protein [K02032]
- FND50_05865: ABC transporter ATP-binding protein [K02032]
- yidC (FND50_00635): (GenBank) membrane protein insertase YidC [K03217]
- secE (FND50_28065): (GenBank) preprotein translocase subunit SecE [K03073]
- secG (FND50_18000): (GenBank) preprotein translocase subunit SecG [K03075]
- secY (FND50_13255): (GenBank) preprotein translocase subunit SecY [K03076]
- yajC (FND50_16710): (GenBank) preprotein translocase subunit YajC [K03210]
- secA (FND50_14190): (GenBank) preprotein translocase subunit SecA [K03070; EC 7.4.2.8]
- ftsY (FND50_15185): (GenBank) signal recognition particle-docking protein FtsY [K03110]
- FND50_15205: signal recognition particle protein [K03106; EC 3.6.5.4]
- FND50_30685: phospholipase
